Path2Models BMID000000140793: Biotin metabolism
Organism: Methylibium petroleiphilum (strain PM1)
15 reactions and 15 genes.
The model assigns no subsystems; reactions are grouped by the KEGG pathway of their KEGG reaction, so a group may be only a fragment of its pathway. Arrows are two-way because the pipeline did not curate directions.

1. Biotinyl-5'-AMP:apo-[carboxylase] ligase (AMP-forming) (MNXR48741_i), EC 6.3.4.10, 6.3.4.11, 6.3.4.15, 6.3.4.9
   H(+) + AMP + Holo-[carboxylase] <-> biotinyl-5'-AMP + Apo-[carboxylase]  (intracellular)
   Genes: Mpe_A0263

2. biotin:CoA ligase (AMP-forming) (MNXR934_i), EC 6.2.1.11, 6.3.4.10, 6.3.4.11, 6.3.4.15, 6.3.4.9
   H(+) + ATP + biotin <-> diphosphate(3-) + biotinyl-5'-AMP  (intracellular)
   Genes: Mpe_A0263

3. 6-Carboxyhyxanoate:CoA ligase (AMP-forming) (MNXR1141_i), EC 6.2.1.14
   diphosphate(3-) + AMP + pimeloyl-CoA(5-) <-> CoA + pimelate(2-) + ATP  (intracellular)
   Genes: MetaCyc_GHBE_537_MONOMER

4. 7,8-Diaminononanoate:carbon-dioxide cyclo-ligase (MNXR1455_i), EC 6.3.3.3
   3 H(+) + dethiobiotin(1-) + ADP + phosphate <-> 7,8-diaminononanoate cation + CO(2) + ATP  (intracellular)
   Genes: Mpe_A0529 or MetaCyc_GHBE_536_MONOMER

5. 6-Carboxyhexanoyl-CoA:L-alanine C-carboxyhexanoyltransferase (decarboxylating) (MNXR733_i), EC 2.3.1.47
   H(+) + L-alanine zwitterion + pimeloyl-CoA(5-) <-> 8-amino-7-oxononanoic acid zwitterion + CoA + CO(2)  (intracellular)
   Genes: Mpe_A0530 or MetaCyc_GHBE_537_MONOMER

6. S-Adenosyl-L-methionine:8-amino-7-oxononanoate aminotransferase (MNXR700_i), EC 2.6.1.62
   8-amino-7-oxononanoic acid zwitterion + S-adenosyl-L-methionine <-> 7,8-diaminononanoate cation + S-adenosyl-4-methylthio-2-oxobutanoate  (intracellular)
   Genes: Mpe_A0528 or MetaCyc_GHBE_535_MONOMER

7. RXN-11484.c (MNXR61376_i), EC 2.3.1.47
   8-amino-7-oxononanoic acid zwitterion + CO(2) + holo-[acyl-carrier protein] <-> Pimelyl-[acyl-carrier protein] + L-alanine zwitterion  (intracellular)
   Genes: Mpe_A0530

8. glutaryl-[acp]-methyl-ester:malonyl-[acyl-carrier protein] C-acyltransferase (decarboxylating) (MNXR61371_i), EC 2.3.1.179, 2.3.1.41
   CO(2) + holo-[acyl-carrier protein] + 3-Ketopimeloyl-[acp] methyl ester <-> carboxyacetyl-[acyl-carrier protein] + Glutaryl-[acp] methyl ester  (intracellular)
   Genes: Mpe_A1324 or Mpe_A0640

9. glutaryl-[acp]-methyl-ester:NADP+ oxidoreductase (MNXR61370_i), EC 1.3.1.10
   H(+) + NADPH + Enoylglutaryl-[acp] methyl ester <-> NADP(+) + Glutaryl-[acp] methyl ester  (intracellular)
   Genes: Mpe_A1924

10. 3-hydroxyglutaryl-[acp]-methyl-ester:NADP+ oxidoreductase (MNXR61368_i), EC 1.1.1.100
   H(+) + NADPH + 3-Ketoglutaryl-[acp] methyl ester <-> NADP(+) + 3-Hydroxyglutaryl-[acp] methyl ester  (intracellular)
   Genes: Mpe_A0638 or Mpe_A1327 or Mpe_A3053

11. 3-hydroxypimeloyl-[acp]-methyl-ester:NADP+ oxidoreductase (MNXR61372_i), EC 1.1.1.100
   H(+) + NADPH + 3-Ketopimeloyl-[acp] methyl ester <-> NADP(+) + 3-Hydroxypimeloyl-[acp] methyl ester  (intracellular)
   Genes: Mpe_A0638 or Mpe_A1327 or Mpe_A3053

12. pimelyl-[acyl-carrier protein]-methyl-ester:NADP+ oxidoreductase (MNXR61374_i), EC 1.3.1.10
   H(+) + NADPH + Enoylpimeloyl-[acp] methyl ester <-> Pimelyl-[acyl-carrier protein] methyl ester + NADP(+)  (intracellular)
   Genes: Mpe_A1924

13. S-adenosyl-L-methionine:malonyl-CoA O-methyltransferase (MNXR61181_i), EC 2.1.1.197
   H(+) + S-adenosyl-L-homocysteine + Malonyl-[acp] methyl ester <-> S-adenosyl-L-methionine + carboxyacetyl-[acyl-carrier protein]  (intracellular)
   Genes: Mpe_A3183

14. dethiobiotin:sulfur sulfurtransferase (MNXR59220_i), EC 2.8.1.6
   2 H(+) + dethiobiotin(1-) + 2 S-adenosyl-L-methionine + 2 e(-) + a sulfur acceptor <-> biotin + 2 5'-deoxyadenosine + 2 L-methionine zwitterion  (intracellular)
   Genes: Mpe_A1786

15. malonyl-[acyl-carrier protein]-methyl-ester:malonyl-[acyl-carrier protein] C-acyltransferase (MNXR61367_i), EC 2.3.1.179, 2.3.1.41
   CO(2) + holo-[acyl-carrier protein] + 3-Ketoglutaryl-[acp] methyl ester <-> carboxyacetyl-[acyl-carrier protein] + Malonyl-[acp] methyl ester  (intracellular)
   Genes: Mpe_A1324 or Mpe_A0640